One subsystem of 2702.467 (emmamglass/bacterialvaginosis_interactions), a genome-scale metabolic model of Gardnerella vaginalis: 7 reactions and 6 genes.
The model file names no subsystems; reactions are grouped by the subsystem or pathway that their identifiers have in BiGG, VMH, KEGG or MetaCyc, so a group may be only a fragment of its pathway.
Gene identifiers with a prefix, such as gvh:HMPREF9231_1244, appear to be sequence matches in KEGG and can belong to other species.

1. 1.1.1.8-RXN, EC 1.1.1.94
   Glycerol-3-phosphate + NAD <-> Glycerone-phosphate + NADH + H+  (cytosol)
   Genes: gvh:HMPREF9231_1244 or gvg:HMPREF0421_20312

2. Glycerol-3-Phosphate Dehydrogenase (Nad(P)+)-(Nadp), EC 1.1.1.94
   NADP + Glycerol-3-phosphate <-> NADPH + H+ + Glycerone-phosphate  (cytosol)
   Genes: gvh:HMPREF9231_1244 or gvg:HMPREF0421_20312

3. CTP:phosphatidate cytidyltransferase, EC 2.7.7.41
   CTP + 1,2-diacyl-sn-glycerol 3-phosphate <-> PPi + CDP-diacylglycerol  (cytosol)
   Genes: gvg:HMPREF0421_20811

4. Cdp-Diacylglycerol:Phosphatidylglycerol 3-Phosphatidyltransferase, EC 2.7.8.-
   CDP-diacylglycerol + Phosphatidylglycerol <-> Cardiolipin + CMP + H+  (cytosol)
   Genes: gvg:HMPREF0421_20814

5. CDPdiacylglycerol:sn-glycerol-3-phosphate 3-phosphatidyltransferase, EC 2.7.8.5
   Glycerol-3-phosphate + CDP-diacylglycerol <-> Phosphatidylglycerophosphate + CMP + H+  (cytosol)
   Genes: gvg:HMPREF0421_20870 or gvh:HMPREF9231_0710

6. CTP:sn-glycerol-3-phosphate cytidylyltransferase, EC 2.7.7.39
   CTP + Glycerol-3-phosphate <-> CDPglycerol + PPi  (cytosol)

7. CTP:ethanolamine-phosphate cytidylyltransferase, EC 2.7.7.14
   CTP + Phosphoethanolamine <-> CDPethanolamine + PPi  (cytosol)

Genes: gvh:HMPREF9231_1244, gvg:HMPREF0421_20312, gvg:HMPREF0421_20814, gvg:HMPREF0421_20870, gvh:HMPREF9231_0710, gvg:HMPREF0421_20811

Subsystem: Glycerophospholipid metabolism